Pathway: O-Antigen nucleotide sugar biosynthesis - Streptococcus pyogenes Manfredo (serotype M5)
KEGG pathway spf00541
Organism: Streptococcus pyogenes Manfredo (serotype M5) (Prokaryotes > Bacteria > Bacilli > Streptococcus)
Projected from a reference pathway through KEGG orthologs, so not all of it need apply to this organism.
Class: Metabolism > Glycan biosynthesis and metabolism

[dTDP-L-Rha biosynthesis, Glc-1P => dTDP-L-Rha (module M00793, partly present)]
Step 1: D-Glucose 1-phosphate => dTDP-glucose. dTTP + D-Glucose 1-phosphate <=> Diphosphate + dTDP-glucose (R02328, EC 2.7.7.24). Catalysed by glucose-1-phosphate thymidylyltransferase: rmlA (SpyM51073).
Step 2: dTDP-glucose => dTDP-4-oxo-6-deoxy-D-glucose. dTDP-glucose <=> dTDP-4-oxo-6-deoxy-D-glucose + H2O (R06513, EC 4.2.1.46). Catalysed by dTDP-glucose 4,6-dehydratase: rmlB (SpyM51071).
Step 3: dTDP-4-oxo-6-deoxy-D-glucose <=> dTDP-4-dehydro-beta-L-rhamnose (R06514, EC 5.1.3.13). Catalysed by dTDP-4-dehydrorhamnose 3,5-epimerase: rmlC (SpyM51072).
Step 4: dTDP-4-dehydro-beta-L-rhamnose => dTDP-L-rhamnose. Reaction R02777. No gene is listed for this step.

[Further reactions]
* UDP-glucose => UDP-glucuronate. UDP-glucose + H2O + 2 NAD+ <=> UDP-glucuronate + 2 NADH + 2 H+ (R00286, EC 1.1.1.22). Catalysed by UDPglucose 6-dehydrogenase: hasB (SpyM51825), SpyM51415.
* D-Glucose 1-phosphate <=> UDP-glucose. UTP + D-Glucose 1-phosphate <=> Diphosphate + UDP-glucose (R00289, EC 2.7.7.9). Catalysed by UTP--glucose-1-phosphate uridylyltransferase: hasC1 (SpyM51826), hasC2 (SpyM50172).
* N-Acetyl-alpha-D-glucosamine 1-phosphate => UDP-N-acetyl-alpha-D-glucosamine. UTP + N-Acetyl-alpha-D-glucosamine 1-phosphate <=> Diphosphate + UDP-N-acetyl-alpha-D-glucosamine (R00416, EC 2.7.7.23). Catalysed by bifunctional UDP-N-acetylglucosamine pyrophosphorylase / glucosamine-1-phosphate N-acetyltransferase: gcaD (SpyM51503).

[Other genes on the map]
* pmi (SpyM50311): mannose-6-phosphate isomerase [K01809; EC 5.3.1.8]
